A KEGG organism pathway
Organism: Ferrimonas balearica (Prokaryotes > Bacteria > other Gammaproteobacteria > Ferrimonas) (part 1 of 8)
The steps and any description are KEGG's general ones. This genome's genes are matched to them by orthology.

[Reaction sequence 1]
1. Acetyl-[acyl-carrier protein] + Malonyl-[acyl-carrier protein] <=> Acetoacetyl-[acp]. Acetyl-[acyl-carrier protein] + Malonyl-[acyl-carrier protein] <=> Acetoacetyl-[acp] + CO2 + Acyl-carrier protein (R04355, EC 2.3.1.179, 2.3.1.41). Catalysed by 3-oxoacyl-[acyl-carrier-protein] synthase I: Fbal_2615; 3-oxoacyl-[acyl-carrier-protein] synthase II: Fbal_1399.
2. Acetoacetyl-[acp] <=> (3R)-3-Hydroxybutanoyl-[acyl-carrier protein]. (3R)-3-Hydroxybutanoyl-[acyl-carrier protein] + NADP+ <=> Acetoacetyl-[acp] + NADPH + H+ (R04533, EC 1.1.1.100). Catalysed by 3-oxoacyl-[acyl-carrier protein] reductase: Fbal_1024, Fbal_1397.
3. (3R)-3-Hydroxybutanoyl-[acyl-carrier protein] <=> But-2-enoyl-[acyl-carrier protein]. (3R)-3-Hydroxybutanoyl-[acyl-carrier protein] <=> But-2-enoyl-[acyl-carrier protein] + H2O (R04428, EC 4.2.1.59). Catalysed by 3-hydroxyacyl-[acyl-carrier protein] dehydratase / trans-2-decenoyl-[acyl-carrier protein] isomerase: Fbal_1895; 3-hydroxyacyl-[acyl-carrier-protein] dehydratase: Fbal_0963.
4. But-2-enoyl-[acyl-carrier protein] <=> Butyryl-[acp]. Butyryl-[acp] + NAD+ <=> But-2-enoyl-[acyl-carrier protein] + NADH + H+ (R04429, EC 1.3.1.9). Catalysed by enoyl-[acyl-carrier protein] reductase / trans-2-enoyl-CoA reductase (NAD+): Fbal_2593.
5. Butyryl-[acp] + Malonyl-[acyl-carrier protein] <=> 3-Oxohexanoyl-[acp]. Butyryl-[acp] + Malonyl-[acyl-carrier protein] <=> 3-Oxohexanoyl-[acp] + CO2 + Acyl-carrier protein (R04952, EC 2.3.1.179, 2.3.1.41). Catalysed by 3-oxoacyl-[acyl-carrier-protein] synthase I: Fbal_2615; 3-oxoacyl-[acyl-carrier-protein] synthase II: Fbal_1399.
6. 3-Oxohexanoyl-[acp] <=> (3R)-3-Hydroxyhexanoyl-[acyl-carrier protein]. (3R)-3-Hydroxyhexanoyl-[acyl-carrier protein] + NADP+ <=> 3-Oxohexanoyl-[acp] + NADPH + H+ (R04953, EC 1.1.1.100). Catalysed by 3-oxoacyl-[acyl-carrier protein] reductase: Fbal_1024, Fbal_1397.
7. (3R)-3-Hydroxyhexanoyl-[acyl-carrier protein] <=> trans-Hex-2-enoyl-[acp]. (3R)-3-Hydroxyhexanoyl-[acyl-carrier protein] <=> trans-Hex-2-enoyl-[acp] + H2O (R04954, EC 4.2.1.59). Catalysed by 3-hydroxyacyl-[acyl-carrier protein] dehydratase / trans-2-decenoyl-[acyl-carrier protein] isomerase: Fbal_1895; 3-hydroxyacyl-[acyl-carrier-protein] dehydratase: Fbal_0963.
8. trans-Hex-2-enoyl-[acp] <=> Hexanoyl-[acp]. Hexanoyl-[acp] + NAD+ <=> trans-Hex-2-enoyl-[acp] + NADH + H+ (R04955, EC 1.3.1.9). Catalysed by enoyl-[acyl-carrier protein] reductase / trans-2-enoyl-CoA reductase (NAD+): Fbal_2593.
9. Hexanoyl-[acp] + Malonyl-[acyl-carrier protein] <=> 3-Oxooctanoyl-[acp]. Hexanoyl-[acp] + Malonyl-[acyl-carrier protein] <=> 3-Oxooctanoyl-[acp] + CO2 + Acyl-carrier protein (R04957, EC 2.3.1.179, 2.3.1.41). Catalysed by 3-oxoacyl-[acyl-carrier-protein] synthase I: Fbal_2615; 3-oxoacyl-[acyl-carrier-protein] synthase II: Fbal_1399.
10. 3-Oxooctanoyl-[acp] <=> (3R)-3-Hydroxyoctanoyl-[acyl-carrier protein]. (3R)-3-Hydroxyoctanoyl-[acyl-carrier protein] + NADP+ <=> 3-Oxooctanoyl-[acp] + NADPH + H+ (R04536, EC 1.1.1.100). Catalysed by 3-oxoacyl-[acyl-carrier protein] reductase: Fbal_1024, Fbal_1397.
11. (3R)-3-Hydroxyoctanoyl-[acyl-carrier protein] <=> trans-Oct-2-enoyl-[acp]. (3R)-3-Hydroxyoctanoyl-[acyl-carrier protein] <=> trans-Oct-2-enoyl-[acp] + H2O (R04537, EC 4.2.1.59). Catalysed by 3-hydroxyacyl-[acyl-carrier protein] dehydratase / trans-2-decenoyl-[acyl-carrier protein] isomerase: Fbal_1895; 3-hydroxyacyl-[acyl-carrier-protein] dehydratase: Fbal_0963.
12. trans-Oct-2-enoyl-[acp] <=> Octanoyl-[acp]. Octanoyl-[acp] + NAD+ <=> trans-Oct-2-enoyl-[acp] + NADH + H+ (R04958, EC 1.3.1.9). Catalysed by enoyl-[acyl-carrier protein] reductase / trans-2-enoyl-CoA reductase (NAD+): Fbal_2593.
13. Octanoyl-[acp] + Malonyl-[acyl-carrier protein] <=> 3-Oxodecanoyl-[acp]. Octanoyl-[acp] + Malonyl-[acyl-carrier protein] <=> 3-Oxodecanoyl-[acp] + CO2 + Acyl-carrier protein (R04960, EC 2.3.1.179, 2.3.1.41). Catalysed by 3-oxoacyl-[acyl-carrier-protein] synthase I: Fbal_2615; 3-oxoacyl-[acyl-carrier-protein] synthase II: Fbal_1399.
14. 3-Oxodecanoyl-[acp] <=> (3R)-3-Hydroxydecanoyl-[acyl-carrier protein]. (3R)-3-Hydroxydecanoyl-[acyl-carrier protein] + NADP+ <=> 3-Oxodecanoyl-[acp] + NADPH (R04534, EC 1.1.1.100). Catalysed by 3-oxoacyl-[acyl-carrier protein] reductase: Fbal_1024, Fbal_1397.
15. (3R)-3-Hydroxydecanoyl-[acyl-carrier protein] <=> trans-Dec-2-enoyl-[acp]. (3R)-3-Hydroxydecanoyl-[acyl-carrier protein] <=> trans-Dec-2-enoyl-[acp] + H2O (R04535, EC 4.2.1.59). Catalysed by 3-hydroxyacyl-[acyl-carrier protein] dehydratase / trans-2-decenoyl-[acyl-carrier protein] isomerase: Fbal_1895; 3-hydroxyacyl-[acyl-carrier-protein] dehydratase: Fbal_0963.
16. trans-Dec-2-enoyl-[acp] <=> Decanoyl-[acp]. Decanoyl-[acp] + NAD+ <=> trans-Dec-2-enoyl-[acp] + NADH + H+ (R04961, EC 1.3.1.9). Catalysed by enoyl-[acyl-carrier protein] reductase / trans-2-enoyl-CoA reductase (NAD+): Fbal_2593.
17. Decanoyl-[acp] + Malonyl-[acyl-carrier protein] <=> 3-Oxododecanoyl-[acp]. Decanoyl-[acp] + Malonyl-[acyl-carrier protein] <=> 3-Oxododecanoyl-[acp] + CO2 + Acyl-carrier protein (R04963, EC 2.3.1.179, 2.3.1.41). Catalysed by 3-oxoacyl-[acyl-carrier-protein] synthase I: Fbal_2615; 3-oxoacyl-[acyl-carrier-protein] synthase II: Fbal_1399.
18. 3-Oxododecanoyl-[acp] <=> (3R)-3-Hydroxydodecanoyl-[acyl-carrier protein]. (3R)-3-Hydroxydodecanoyl-[acyl-carrier protein] + NADP+ <=> 3-Oxododecanoyl-[acp] + NADPH + H+ (R04964, EC 1.1.1.100). Catalysed by 3-oxoacyl-[acyl-carrier protein] reductase: Fbal_1024, Fbal_1397.
19. (3R)-3-Hydroxydodecanoyl-[acyl-carrier protein] <=> trans-Dodec-2-enoyl-[acp]. (3R)-3-Hydroxydodecanoyl-[acyl-carrier protein] <=> trans-Dodec-2-enoyl-[acp] + H2O (R04965, EC 4.2.1.59). Catalysed by 3-hydroxyacyl-[acyl-carrier protein] dehydratase / trans-2-decenoyl-[acyl-carrier protein] isomerase: Fbal_1895; 3-hydroxyacyl-[acyl-carrier-protein] dehydratase: Fbal_0963.
20. trans-Dodec-2-enoyl-[acp] <=> Dodecanoyl-[acyl-carrier protein]. Dodecanoyl-[acyl-carrier protein] + NAD+ <=> trans-Dodec-2-enoyl-[acp] + NADH + H+ (R04724, EC 1.3.1.9). Catalysed by enoyl-[acyl-carrier protein] reductase / trans-2-enoyl-CoA reductase (NAD+): Fbal_2593.
21. Dodecanoyl-[acyl-carrier protein] + Malonyl-[acyl-carrier protein] <=> 3-Oxotetradecanoyl-[acp]. Dodecanoyl-[acyl-carrier protein] + Malonyl-[acyl-carrier protein] <=> 3-Oxotetradecanoyl-[acp] + CO2 + Acyl-carrier protein (R04726, EC 2.3.1.179, 2.3.1.41). Catalysed by 3-oxoacyl-[acyl-carrier-protein] synthase I: Fbal_2615; 3-oxoacyl-[acyl-carrier-protein] synthase II: Fbal_1399.
22. 3-Oxotetradecanoyl-[acp] <=> (3R)-3-Hydroxytetradecanoyl-[acyl-carrier protein]. (3R)-3-Hydroxytetradecanoyl-[acyl-carrier protein] + NADP+ <=> 3-Oxotetradecanoyl-[acp] + NADPH + H+ (R04566, EC 1.1.1.100). Catalysed by 3-oxoacyl-[acyl-carrier protein] reductase: Fbal_1024, Fbal_1397.
23. (3R)-3-Hydroxytetradecanoyl-[acyl-carrier protein] <=> trans-Tetradec-2-enoyl-[acp]. (3R)-3-Hydroxytetradecanoyl-[acyl-carrier protein] <=> trans-Tetradec-2-enoyl-[acp] + H2O (R04568, EC 4.2.1.59). Catalysed by 3-hydroxyacyl-[acyl-carrier protein] dehydratase / trans-2-decenoyl-[acyl-carrier protein] isomerase: Fbal_1895; 3-hydroxyacyl-[acyl-carrier-protein] dehydratase: Fbal_0963.
24. trans-Tetradec-2-enoyl-[acp] <=> Tetradecanoyl-[acp]. Tetradecanoyl-[acp] + NAD+ <=> trans-Tetradec-2-enoyl-[acp] + NADH + H+ (R04966, EC 1.3.1.9). Catalysed by enoyl-[acyl-carrier protein] reductase / trans-2-enoyl-CoA reductase (NAD+): Fbal_2593.
25. Tetradecanoyl-[acp] + Malonyl-[acyl-carrier protein] <=> 3-Oxohexadecanoyl-[acp]. Tetradecanoyl-[acp] + Malonyl-[acyl-carrier protein] <=> 3-Oxohexadecanoyl-[acp] + CO2 + Acyl-carrier protein (R04968, EC 2.3.1.179, 2.3.1.41). Catalysed by 3-oxoacyl-[acyl-carrier-protein] synthase I: Fbal_2615; 3-oxoacyl-[acyl-carrier-protein] synthase II: Fbal_1399.
26. 3-Oxohexadecanoyl-[acp] <=> (3R)-3-Hydroxypalmitoyl-[acyl-carrier protein]. (3R)-3-Hydroxypalmitoyl-[acyl-carrier protein] + NADP+ <=> 3-Oxohexadecanoyl-[acp] + NADPH + H+ (R04543, EC 1.1.1.100). Catalysed by 3-oxoacyl-[acyl-carrier protein] reductase: Fbal_1024, Fbal_1397.
27. (3R)-3-Hydroxypalmitoyl-[acyl-carrier protein] <=> trans-Hexadec-2-enoyl-[acp]. (3R)-3-Hydroxypalmitoyl-[acyl-carrier protein] <=> trans-Hexadec-2-enoyl-[acp] + H2O (R04544, EC 4.2.1.59). Catalysed by 3-hydroxyacyl-[acyl-carrier protein] dehydratase / trans-2-decenoyl-[acyl-carrier protein] isomerase: Fbal_1895; 3-hydroxyacyl-[acyl-carrier-protein] dehydratase: Fbal_0963.
28. trans-Hexadec-2-enoyl-[acp] <=> Hexadecanoyl-[acp]. Hexadecanoyl-[acp] + NAD+ <=> trans-Hexadec-2-enoyl-[acp] + NADH + H+ (R04969, EC 1.3.1.9). Catalysed by enoyl-[acyl-carrier protein] reductase / trans-2-enoyl-CoA reductase (NAD+): Fbal_2593.

[Reaction sequence 2 (genes listed for only part of it)]
1. Palmitoyl-CoA <=> trans-Hexadec-2-enoyl-CoA. Palmitoyl-CoA + FAD <=> trans-Hexadec-2-enoyl-CoA + FADH2 (R01279, EC 1.3.8.7, 1.3.99.-). Catalysed by acyl-CoA dehydrogenase: Fbal_3171; acyl-CoA dehydrogenase: Fbal_2216, Fbal_2271.
2. trans-Hexadec-2-enoyl-CoA <=> (S)-3-Hydroxyhexadecanoyl-CoA. (S)-3-Hydroxyhexadecanoyl-CoA <=> trans-Hexadec-2-enoyl-CoA + H2O (R04738, EC 4.2.1.17). Catalysed by 3-hydroxyacyl-CoA dehydrogenase / enoyl-CoA hydratase / 3-hydroxybutyryl-CoA epimerase: 3-hydroxyacyl-CoA dehydrogenase (Fbal_2630); 3-hydroxyacyl-CoA dehydrogenase / enoyl-CoA hydratase / 3-hydroxybutyryl-CoA epimerase / enoyl-CoA isomerase: Fbal_0012.
3. (S)-3-Hydroxyhexadecanoyl-CoA <=> 3-Oxopalmitoyl-CoA. (S)-3-Hydroxyhexadecanoyl-CoA + NAD+ <=> 3-Oxopalmitoyl-CoA + NADH + H+ (R04737, EC 1.1.1.35). Catalysed by 3-hydroxyacyl-CoA dehydrogenase / enoyl-CoA hydratase / 3-hydroxybutyryl-CoA epimerase: 3-hydroxyacyl-CoA dehydrogenase; 3-hydroxyacyl-CoA dehydrogenase / enoyl-CoA hydratase / 3-hydroxybutyryl-CoA epimerase / enoyl-CoA isomerase: Fbal_0012.
4. 3-Oxopalmitoyl-CoA <=> Tetradecanoyl-CoA + Acetyl-CoA. Tetradecanoyl-CoA + Acetyl-CoA <=> CoA + 3-Oxopalmitoyl-CoA (R03991, EC 2.3.1.16). Catalysed by acetyl-CoA acyltransferase: Fbal_0011, Fbal_2631.
5. Tetradecanoyl-CoA <=> trans-Tetradec-2-enoyl-CoA. Tetradecanoyl-CoA + FAD <=> trans-Tetradec-2-enoyl-CoA + FADH2 (R03990, EC 1.3.8.7, 1.3.99.-). Catalysed by acyl-CoA dehydrogenase: Fbal_3171; acyl-CoA dehydrogenase: Fbal_2216, Fbal_2271.
6. trans-Tetradec-2-enoyl-CoA <=> (S)-3-Hydroxytetradecanoyl-CoA. (S)-3-Hydroxytetradecanoyl-CoA <=> trans-Tetradec-2-enoyl-CoA + H2O (R04740, EC 4.2.1.17). Catalysed by 3-hydroxyacyl-CoA dehydrogenase / enoyl-CoA hydratase / 3-hydroxybutyryl-CoA epimerase: 3-hydroxyacyl-CoA dehydrogenase; 3-hydroxyacyl-CoA dehydrogenase / enoyl-CoA hydratase / 3-hydroxybutyryl-CoA epimerase / enoyl-CoA isomerase: Fbal_0012.
7. (S)-3-Hydroxytetradecanoyl-CoA <=> 3-Oxotetradecanoyl-CoA. (S)-3-Hydroxytetradecanoyl-CoA + NAD+ <=> 3-Oxotetradecanoyl-CoA + NADH (R04739, EC 1.1.1.35). Catalysed by 3-hydroxyacyl-CoA dehydrogenase / enoyl-CoA hydratase / 3-hydroxybutyryl-CoA epimerase: 3-hydroxyacyl-CoA dehydrogenase; 3-hydroxyacyl-CoA dehydrogenase / enoyl-CoA hydratase / 3-hydroxybutyryl-CoA epimerase / enoyl-CoA isomerase: Fbal_0012.
8. 3-Oxotetradecanoyl-CoA <=> Lauroyl-CoA + Acetyl-CoA. Lauroyl-CoA + Acetyl-CoA <=> CoA + 3-Oxotetradecanoyl-CoA (R03858, EC 2.3.1.16). Catalysed by acetyl-CoA acyltransferase: Fbal_0011, Fbal_2631.
9. Lauroyl-CoA <=> 2-trans-Dodecenoyl-CoA. Lauroyl-CoA + FAD <=> 2-trans-Dodecenoyl-CoA + FADH2 (R03857, EC 1.3.8.7, 1.3.99.-). Catalysed by acyl-CoA dehydrogenase: Fbal_3171; acyl-CoA dehydrogenase: Fbal_2216, Fbal_2271.
10. 2-trans-Dodecenoyl-CoA <=> (S)-3-Hydroxydodecanoyl-CoA. (S)-3-Hydroxydodecanoyl-CoA <=> 2-trans-Dodecenoyl-CoA + H2O (R04170, EC 4.2.1.17). Catalysed by 3-hydroxyacyl-CoA dehydrogenase / enoyl-CoA hydratase / 3-hydroxybutyryl-CoA epimerase: 3-hydroxyacyl-CoA dehydrogenase; 3-hydroxyacyl-CoA dehydrogenase / enoyl-CoA hydratase / 3-hydroxybutyryl-CoA epimerase / enoyl-CoA isomerase: Fbal_0012.
11. (S)-3-Hydroxydodecanoyl-CoA <=> 3-Oxododecanoyl-CoA. (S)-3-Hydroxydodecanoyl-CoA + NAD+ <=> 3-Oxododecanoyl-CoA + NADH + H+ (R04741, EC 1.1.1.35). Catalysed by 3-hydroxyacyl-CoA dehydrogenase / enoyl-CoA hydratase / 3-hydroxybutyryl-CoA epimerase: 3-hydroxyacyl-CoA dehydrogenase; 3-hydroxyacyl-CoA dehydrogenase / enoyl-CoA hydratase / 3-hydroxybutyryl-CoA epimerase / enoyl-CoA isomerase: Fbal_0012.
12. 3-Oxododecanoyl-CoA <=> Decanoyl-CoA + Acetyl-CoA. Decanoyl-CoA + Acetyl-CoA <=> CoA + 3-Oxododecanoyl-CoA (R04742, EC 2.3.1.16). Catalysed by acetyl-CoA acyltransferase: Fbal_0011, Fbal_2631.
13. Decanoyl-CoA <=> trans-Dec-2-enoyl-CoA. Decanoyl-CoA + FAD <=> trans-Dec-2-enoyl-CoA + FADH2 (R04754, EC 1.3.8.7, 1.3.99.-). Catalysed by acyl-CoA dehydrogenase: Fbal_3171; acyl-CoA dehydrogenase: Fbal_2216, Fbal_2271.
14. trans-Dec-2-enoyl-CoA <=> (S)-Hydroxydecanoyl-CoA. (S)-Hydroxydecanoyl-CoA <=> trans-Dec-2-enoyl-CoA + H2O (R04744, EC 4.2.1.17). Catalysed by 3-hydroxyacyl-CoA dehydrogenase / enoyl-CoA hydratase / 3-hydroxybutyryl-CoA epimerase: 3-hydroxyacyl-CoA dehydrogenase; 3-hydroxyacyl-CoA dehydrogenase / enoyl-CoA hydratase / 3-hydroxybutyryl-CoA epimerase / enoyl-CoA isomerase: Fbal_0012.
15. (S)-Hydroxydecanoyl-CoA <=> 3-Oxodecanoyl-CoA. Reaction R04743. No gene is listed for this step.
16. 3-Oxodecanoyl-CoA <=> Octanoyl-CoA + Acetyl-CoA. Octanoyl-CoA + Acetyl-CoA <=> CoA + 3-Oxodecanoyl-CoA (R03778, EC 2.3.1.16). Catalysed by acetyl-CoA acyltransferase: Fbal_0011, Fbal_2631.
17. Octanoyl-CoA <=> trans-Oct-2-enoyl-CoA. Octanoyl-CoA + FAD <=> trans-Oct-2-enoyl-CoA + FADH2 (R03777, EC 1.3.8.7, 1.3.99.-). Catalysed by acyl-CoA dehydrogenase: Fbal_3171; acyl-CoA dehydrogenase: Fbal_2216, Fbal_2271.
18. trans-Oct-2-enoyl-CoA <=> (S)-3-Hydroxyoctanoyl-CoA. (S)-3-Hydroxyoctanoyl-CoA <=> trans-Oct-2-enoyl-CoA + H2O (R04746, EC 4.2.1.17). Catalysed by 3-hydroxyacyl-CoA dehydrogenase / enoyl-CoA hydratase / 3-hydroxybutyryl-CoA epimerase: 3-hydroxyacyl-CoA dehydrogenase; 3-hydroxyacyl-CoA dehydrogenase / enoyl-CoA hydratase / 3-hydroxybutyryl-CoA epimerase / enoyl-CoA isomerase: Fbal_0012.
19. (S)-3-Hydroxyoctanoyl-CoA <=> 3-Oxooctanoyl-CoA. (S)-3-Hydroxyoctanoyl-CoA + NAD+ <=> 3-Oxooctanoyl-CoA + NADH + H+ (R04745, EC 1.1.1.35). Catalysed by 3-hydroxyacyl-CoA dehydrogenase / enoyl-CoA hydratase / 3-hydroxybutyryl-CoA epimerase: 3-hydroxyacyl-CoA dehydrogenase; 3-hydroxyacyl-CoA dehydrogenase / enoyl-CoA hydratase / 3-hydroxybutyryl-CoA epimerase / enoyl-CoA isomerase: Fbal_0012.
20. 3-Oxooctanoyl-CoA <=> Hexanoyl-CoA + Acetyl-CoA. Hexanoyl-CoA + Acetyl-CoA <=> CoA + 3-Oxooctanoyl-CoA (R04747, EC 2.3.1.16). Catalysed by acetyl-CoA acyltransferase: Fbal_0011, Fbal_2631.
21. Hexanoyl-CoA <=> trans-Hex-2-enoyl-CoA. Hexanoyl-CoA + FAD <=> trans-Hex-2-enoyl-CoA + FADH2 (R04751, EC 1.3.8.7, 1.3.99.-). Catalysed by acyl-CoA dehydrogenase: Fbal_3171; acyl-CoA dehydrogenase: Fbal_2216, Fbal_2271.
22. trans-Hex-2-enoyl-CoA <=> (S)-Hydroxyhexanoyl-CoA. (S)-Hydroxyhexanoyl-CoA <=> trans-Hex-2-enoyl-CoA + H2O (R04749, EC 4.2.1.17). Catalysed by 3-hydroxyacyl-CoA dehydrogenase / enoyl-CoA hydratase / 3-hydroxybutyryl-CoA epimerase: 3-hydroxyacyl-CoA dehydrogenase; 3-hydroxyacyl-CoA dehydrogenase / enoyl-CoA hydratase / 3-hydroxybutyryl-CoA epimerase / enoyl-CoA isomerase: Fbal_0012.
23. (S)-Hydroxyhexanoyl-CoA <=> 3-Oxohexanoyl-CoA. (S)-Hydroxyhexanoyl-CoA + NAD+ <=> 3-Oxohexanoyl-CoA + NADH + H+ (R04748, EC 1.1.1.35). Catalysed by 3-hydroxyacyl-CoA dehydrogenase / enoyl-CoA hydratase / 3-hydroxybutyryl-CoA epimerase: 3-hydroxyacyl-CoA dehydrogenase; 3-hydroxyacyl-CoA dehydrogenase / enoyl-CoA hydratase / 3-hydroxybutyryl-CoA epimerase / enoyl-CoA isomerase: Fbal_0012.
24. 3-Oxohexanoyl-CoA <=> Butanoyl-CoA + Acetyl-CoA. Acetyl-CoA + Butanoyl-CoA <=> CoA + 3-Oxohexanoyl-CoA (R01177, EC 2.3.1.16, 2.3.1.9). Catalysed by acetyl-CoA C-acetyltransferase: Fbal_1018; acetyl-CoA acyltransferase: Fbal_0011, Fbal_2631.
25. Butanoyl-CoA <=> Crotonoyl-CoA. Butanoyl-CoA + FAD <=> FADH2 + Crotonoyl-CoA (R01175, EC 1.3.8.7, 1.3.99.-). Catalysed by acyl-CoA dehydrogenase: Fbal_3171; acyl-CoA dehydrogenase: Fbal_2216, Fbal_2271.
26. Crotonoyl-CoA <=> (S)-3-Hydroxybutanoyl-CoA. (S)-3-Hydroxybutanoyl-CoA <=> Crotonoyl-CoA + H2O (R03026, EC 4.2.1.17). Catalysed by 3-hydroxyacyl-CoA dehydrogenase / enoyl-CoA hydratase / 3-hydroxybutyryl-CoA epimerase: 3-hydroxyacyl-CoA dehydrogenase; 3-hydroxyacyl-CoA dehydrogenase / enoyl-CoA hydratase / 3-hydroxybutyryl-CoA epimerase / enoyl-CoA isomerase: Fbal_0012.
27. (S)-3-Hydroxybutanoyl-CoA <=> Acetoacetyl-CoA. (S)-3-Hydroxybutanoyl-CoA + NAD+ <=> Acetoacetyl-CoA + NADH + H+ (R01975, EC 1.1.1.35). Catalysed by 3-hydroxyacyl-CoA dehydrogenase / enoyl-CoA hydratase / 3-hydroxybutyryl-CoA epimerase: 3-hydroxyacyl-CoA dehydrogenase; 3-hydroxyacyl-CoA dehydrogenase / enoyl-CoA hydratase / 3-hydroxybutyryl-CoA epimerase / enoyl-CoA isomerase: Fbal_0012.
28. Acetoacetyl-CoA <=> Acetyl-CoA. 2 Acetyl-CoA <=> CoA + Acetoacetyl-CoA (R00238, EC 2.3.1.16, 2.3.1.9). Catalysed by acetyl-CoA C-acetyltransferase: Fbal_1018; acetyl-CoA acyltransferase: Fbal_0011, Fbal_2631.

[Reaction sequence 3]
1. Acetyl-CoA + Oxaloacetate <=> Citrate. Citrate + CoA <=> Acetyl-CoA + H2O + Oxaloacetate (R00351, EC 2.3.3.1, 2.3.3.5). Catalysed by citrate synthase: Fbal_2492; 2-methylcitrate synthase: Fbal_3658.
2. Citrate <=> Isocitrate. Citrate <=> cis-Aconitate + H2O (R01325, EC 4.2.1.3). Catalysed by aconitate hydratase 2 / 2-methylisocitrate dehydratase: Fbal_0376. Then: Isocitrate <=> cis-Aconitate + H2O (R01900, EC 4.2.1.3). Catalysed by aconitate hydratase 2 / 2-methylisocitrate dehydratase: Fbal_0376. Alternatively: Citrate <=> Isocitrate (R01324, EC 4.2.1.3). Catalysed by aconitate hydratase 2 / 2-methylisocitrate dehydratase: Fbal_0376.
3. Isocitrate <=> 2-Oxoglutarate. Isocitrate + NADP+ <=> Oxalosuccinate + NADPH + H+ (R01899, EC 1.1.1.42). Catalysed by isocitrate dehydrogenase: Fbal_1990, Fbal_1991. Then: Oxalosuccinate <=> 2-Oxoglutarate + CO2 (R00268, EC 1.1.1.42). Catalysed by isocitrate dehydrogenase: Fbal_1990, Fbal_1991. Alternatively: Isocitrate + NADP+ <=> 2-Oxoglutarate + CO2 + NADPH + H+ (R00267, EC 1.1.1.42). Catalysed by isocitrate dehydrogenase: Fbal_1990, Fbal_1991. Alternatively: Isocitrate + NAD+ <=> 2-Oxoglutarate + CO2 + NADH + H+ (R00709, EC 1.1.1.41). Catalysed by isocitrate dehydrogenase (NAD+): Fbal_2814.
4. 2-Oxoglutarate + Enzyme N6-(lipoyl)lysine => [Dihydrolipoyllysine-residue succinyltransferase] S-succinyldihydrolipoyllysine. 2-Oxoglutarate + Thiamin diphosphate <=> 3-Carboxy-1-hydroxypropyl-ThPP + CO2 (R00621, EC 1.2.4.2). Catalysed by 2-oxoglutarate dehydrogenase E1 component: Fbal_2487. Then: 3-Carboxy-1-hydroxypropyl-ThPP + Enzyme N6-(lipoyl)lysine <=> [Dihydrolipoyllysine-residue succinyltransferase] S-succinyldihydrolipoyllysine + Thiamin diphosphate (R03316, EC 1.2.4.2). Catalysed by 2-oxoglutarate dehydrogenase E1 component: Fbal_2487. Alternatively: 2-Oxoglutarate + Enzyme N6-(lipoyl)lysine <=> [Dihydrolipoyllysine-residue succinyltransferase] S-succinyldihydrolipoyllysine + CO2 (R01700, EC 1.2.4.2). Catalysed by 2-oxoglutarate dehydrogenase E1 component: Fbal_2487.
5. [Dihydrolipoyllysine-residue succinyltransferase] S-succinyldihydrolipoyllysine => Succinyl-CoA + Enzyme N6-(dihydrolipoyl)lysine. Succinyl-CoA + Enzyme N6-(dihydrolipoyl)lysine <=> CoA + [Dihydrolipoyllysine-residue succinyltransferase] S-succinyldihydrolipoyllysine (R02570, EC 2.3.1.61). Catalysed by 2-oxoglutarate dehydrogenase E2 component (dihydrolipoamide succinyltransferase): Fbal_2486.
6. Enzyme N6-(dihydrolipoyl)lysine <=> Enzyme N6-(lipoyl)lysine. Enzyme N6-(dihydrolipoyl)lysine + NAD+ <=> Enzyme N6-(lipoyl)lysine + NADH + H+ (R07618, EC 1.8.1.4). Catalysed by dihydrolipoyl dehydrogenase: Fbal_0372.
7. Succinyl-CoA <=> Succinate. ATP + Succinate + CoA <=> ADP + Orthophosphate + Succinyl-CoA (R00405, EC 6.2.1.5). Catalysed by succinyl-CoA synthetase alpha subunit: Fbal_2484; succinyl-CoA synthetase beta subunit: Fbal_2485.
8. Succinate <=> Fumarate. Quinone + Succinate <=> Hydroquinone + Fumarate (R02164, EC 1.3.5.1). Catalysed by succinate dehydrogenase flavoprotein subunit: Fbal_0457; succinate dehydrogenase flavoprotein subunit: Fbal_2489; succinate dehydrogenase iron-sulfur subunit: Fbal_2488; succinate dehydrogenase cytochrome b subunit: Fbal_2491; succinate dehydrogenase membrane anchor subunit: Fbal_2490; succinate dehydrogenase iron-sulfur subunit: Fbal_0458; succinate dehydrogenase subunit C: Fbal_0456.
9. Fumarate <=> (S)-Malate. (S)-Malate <=> Fumarate + H2O (R01082, EC 4.2.1.2). Catalysed by fumarate hydratase, class I: Fbal_1767.
10. (S)-Malate <=> Oxaloacetate. (S)-Malate + NAD+ <=> Oxaloacetate + NADH + H+ (R00342, EC 1.1.1.37). Catalysed by malate dehydrogenase: Fbal_3374.

[Reaction sequence 4 (genes listed for only part of it)]
1. GTP <=> Formamidopyrimidine nucleoside triphosphate. GTP + H2O <=> Formamidopyrimidine nucleoside triphosphate (R00428, EC 3.5.4.16). Catalysed by GTP cyclohydrolase IA: Fbal_1509; GTP cyclohydrolase IB: Fbal_0659.
2. Formamidopyrimidine nucleoside triphosphate <=> 2,5-Diaminopyrimidine nucleoside triphosphate. Formamidopyrimidine nucleoside triphosphate + H2O <=> 2,5-Diaminopyrimidine nucleoside triphosphate + Formate (R05046, EC 3.5.4.16). Catalysed by GTP cyclohydrolase IA: Fbal_1509; GTP cyclohydrolase IB: Fbal_0659.
3. 2,5-Diaminopyrimidine nucleoside triphosphate <=> 2,5-Diamino-6-(5'-triphosphoryl-3',4'-trihydroxy-2'-oxopentyl)-amino-4-oxopyrimidine (R05048, EC 3.5.4.16). Catalysed by GTP cyclohydrolase IA: Fbal_1509; GTP cyclohydrolase IB: Fbal_0659.
4. 2,5-Diamino-6-(5'-triphosphoryl-3',4'-trihydroxy-2'-oxopentyl)-amino-4-oxopyrimidine <=> 7,8-Dihydroneopterin 3'-triphosphate. 7,8-Dihydroneopterin 3'-triphosphate + H2O <=> 2,5-Diamino-6-(5'-triphosphoryl-3',4'-trihydroxy-2'-oxopentyl)-amino-4-oxopyrimidine (R04639, EC 3.5.4.16). Catalysed by GTP cyclohydrolase IA: Fbal_1509; GTP cyclohydrolase IB: Fbal_0659.
5. 7,8-Dihydroneopterin 3'-triphosphate <=> Dihydroneopterin phosphate. Reaction R04638. No gene is listed for this step.
6. Dihydroneopterin phosphate <=> 7,8-Dihydroneopterin. Reaction R04621. No gene is listed for this step.
  Alternative to steps 5-6: 7,8-Dihydroneopterin 3'-triphosphate <=> 7,8-Dihydroneopterin. 7,8-Dihydroneopterin 3'-triphosphate + 3 H2O <=> 7,8-Dihydroneopterin + 3 Orthophosphate (R04620, EC 3.1.3.1). Catalysed by alkaline phosphatase: Fbal_1247, Fbal_1817; alkaline phosphatase D: Fbal_1801.
7. 7,8-Dihydroneopterin <=> 6-(Hydroxymethyl)-7,8-dihydropterin. 7,8-Dihydroneopterin <=> Glycolaldehyde + 6-(Hydroxymethyl)-7,8-dihydropterin (R03504, EC 4.1.2.25). Catalysed by 7,8-dihydroneopterin aldolase/epimerase/oxygenase: Fbal_3266.
8. 6-(Hydroxymethyl)-7,8-dihydropterin <=> 6-Hydroxymethyl-7,8-dihydropterin diphosphate. ATP + 6-(Hydroxymethyl)-7,8-dihydropterin <=> AMP + 6-Hydroxymethyl-7,8-dihydropterin diphosphate (R03503, EC 2.7.6.3). Catalysed by 2-amino-4-hydroxy-6-hydroxymethyldihydropteridine diphosphokinase: Fbal_3214, Fbal_3265.
9. From the product of step 7: 6-(Hydroxymethyl)-7,8-dihydropterin <=> Dihydropteroate. 6-(Hydroxymethyl)-7,8-dihydropterin + 4-Aminobenzoate <=> Dihydropteroate + H2O (R03066, EC 2.5.1.15). Catalysed by dihydropteroate synthase: Fbal_2879.
10. From the product of step 8: 6-Hydroxymethyl-7,8-dihydropterin diphosphate <=> Dihydropteroate. 6-Hydroxymethyl-7,8-dihydropterin diphosphate + 4-Aminobenzoate <=> Diphosphate + Dihydropteroate (R03067, EC 2.5.1.15). Catalysed by dihydropteroate synthase: Fbal_2879.
11. Dihydropteroate <=> Dihydrofolate. ATP + Dihydropteroate + L-Glutamate <=> ADP + Orthophosphate + Dihydrofolate (R02237, EC 6.3.2.12, 6.3.2.17). Catalysed by dihydrofolate synthase / folylpolyglutamate synthase: Fbal_2609.
12. Dihydrofolate <=> Tetrahydrofolate. Tetrahydrofolate + NAD+ <=> Dihydrofolate + NADH + H+ (R00936, EC 1.5.1.3). Catalysed by dihydrofolate reductase: Fbal_3367; dihydromonapterin reductase / dihydrofolate reductase: Fbal_1510. Alternatively: Tetrahydrofolate + NADP+ <=> Dihydrofolate + NADPH + H+ (R00939, EC 1.5.1.3). Catalysed by dihydrofolate reductase: Fbal_3367; dihydromonapterin reductase / dihydrofolate reductase: Fbal_1510.

[Reaction sequence 5]
1. beta-D-Glucose 6-phosphate <=> D-Glucono-1,5-lactone 6-phosphate. beta-D-Glucose 6-phosphate + NADP+ <=> D-Glucono-1,5-lactone 6-phosphate + NADPH + H+ (R02736, EC 1.1.1.363, 1.1.1.49). Catalysed by glucose-6-phosphate 1-dehydrogenase: Fbal_1965. Alternatively: beta-D-Glucose 6-phosphate + NAD+ <=> D-Glucono-1,5-lactone 6-phosphate + NADH + H+ (R10907, EC 1.1.1.363). Catalysed by glucose-6-phosphate 1-dehydrogenase: Fbal_1965.
2. D-Glucono-1,5-lactone 6-phosphate <=> 6-Phospho-D-gluconate. D-Glucono-1,5-lactone 6-phosphate + H2O <=> 6-Phospho-D-gluconate (R02035, EC 3.1.1.31). Catalysed by 6-phosphogluconolactonase: Fbal_1964.
3. 6-Phospho-D-gluconate <=> D-Ribulose 5-phosphate. 6-Phospho-D-gluconate + NADP+ <=> D-Ribulose 5-phosphate + CO2 + NADPH + H+ (R01528, EC 1.1.1.44). Catalysed by 6-phosphogluconate dehydrogenase: Fbal_3127. Alternatively: 6-Phospho-D-gluconate + NAD+ <=> D-Ribulose 5-phosphate + CO2 + NADH + H+ (R10221, EC 1.1.1.343). Catalysed by 6-phosphogluconate dehydrogenase: Fbal_3127.
4. D-Ribulose 5-phosphate <=> D-Xylulose 5-phosphate (R01529, EC 5.1.3.1). Catalysed by ribulose-phosphate 3-epimerase: Fbal_0328.
5. From the product of step 3: D-Ribulose 5-phosphate <=> D-Ribose 5-phosphate. D-Ribose 5-phosphate <=> D-Ribulose 5-phosphate (R01056, EC 5.3.1.6). Catalysed by ribose 5-phosphate isomerase A: Fbal_0692.
6. D-Ribose 5-phosphate + D-Xylulose 5-phosphate <=> Sedoheptulose 7-phosphate + D-Glyceraldehyde 3-phosphate. Sedoheptulose 7-phosphate + D-Glyceraldehyde 3-phosphate <=> D-Ribose 5-phosphate + D-Xylulose 5-phosphate (R01641, EC 2.2.1.1). Catalysed by transketolase: Fbal_0616.
7. Sedoheptulose 7-phosphate + D-Glyceraldehyde 3-phosphate <=> D-Erythrose 4-phosphate + D-Fructose 6-phosphate (R08575, EC 2.2.1.2). Catalysed by transaldolase: Fbal_0774.
8. D-Erythrose 4-phosphate + D-Xylulose 5-phosphate <=> D-Fructose 6-phosphate + D-Glyceraldehyde 3-phosphate. D-Fructose 6-phosphate + D-Glyceraldehyde 3-phosphate <=> D-Erythrose 4-phosphate + D-Xylulose 5-phosphate (R01067, EC 2.2.1.1). Catalysed by transketolase: Fbal_0616.
9. D-Fructose 6-phosphate <=> alpha-D-Glucose 6-phosphate. alpha-D-Glucose 6-phosphate <=> D-Fructose 6-phosphate (R13199, EC 5.3.1.9). Catalysed by glucose-6-phosphate isomerase: Fbal_0773.
10. alpha-D-Glucose 6-phosphate <=> beta-D-Glucose 6-phosphate (R02739, EC 5.1.3.15, 5.3.1.9). Catalysed by glucose-6-phosphate 1-epimerase: Fbal_2397; glucose-6-phosphate isomerase: Fbal_0773.

[Reaction sequence 6]
1. Pyruvate <=> (S)-2-Acetolactate. (S)-2-Acetolactate + CO2 <=> 2 Pyruvate (R00226, EC 2.2.1.6). Catalysed by acetolactate synthase I/II/III large subunit: Fbal_3650; acetolactate synthase II small subunit: Fbal_3649.
2. (S)-2-Acetolactate <=> 3-Hydroxy-3-methyl-2-oxobutanoic acid (R05071, EC 1.1.1.86). Catalysed by ketol-acid reductoisomerase: Fbal_3651.
3. 3-Hydroxy-3-methyl-2-oxobutanoic acid => (R)-2,3-Dihydroxy-3-methylbutanoate. (R)-2,3-Dihydroxy-3-methylbutanoate + NADP+ <=> 3-Hydroxy-3-methyl-2-oxobutanoic acid + NADPH + H+ (R04440, EC 1.1.1.86). Catalysed by ketol-acid reductoisomerase: Fbal_3651.
  Alternative to steps 2-3: (S)-2-Acetolactate => (R)-2,3-Dihydroxy-3-methylbutanoate. (R)-2,3-Dihydroxy-3-methylbutanoate + NADP+ <=> (S)-2-Acetolactate + NADPH + H+ (R04439, EC 1.1.1.86). Catalysed by ketol-acid reductoisomerase: Fbal_3651.
4. (R)-2,3-Dihydroxy-3-methylbutanoate <=> 3-Methyl-2-oxobutanoic acid. (R)-2,3-Dihydroxy-3-methylbutanoate <=> 3-Methyl-2-oxobutanoic acid + H2O (R04441, EC 4.2.1.9). Catalysed by dihydroxy-acid dehydratase: Fbal_3647.
5. 3-Methyl-2-oxobutanoic acid <=> L-Valine. L-Valine + 2-Oxoglutarate <=> 3-Methyl-2-oxobutanoic acid + L-Glutamate (R01214, EC 2.6.1.42). Catalysed by branched-chain amino acid aminotransferase: Fbal_3648.
6. New starting compound: 2-Oxobutanoate <=> (S)-2-Aceto-2-hydroxybutanoate. Pyruvate + 2-Oxobutanoate <=> (S)-2-Aceto-2-hydroxybutanoate + CO2 (R08648, EC 2.2.1.6). Catalysed by acetolactate synthase I/II/III large subunit: Fbal_3650; acetolactate synthase II small subunit: Fbal_3649.

This pathway is Metabolic pathways - Ferrimonas balearica.
KEGG pathway fbl01100
Class: Pathway map
